AGORA2 Actinobacillus pleuropneumoniae serovar 2 str S1536: Urea cycle
Organism: Actinobacillus pleuropneumoniae serovar 2 str S1536
8 reactions and 12 genes.

reaction | equation | compartment | EC | gene rule | PMID
ACGS: N-acetylglutamate synthase | Acetyl-CoA + L-glutamate => N-acetyl-L-glutamate(2-) + CoA + H+ | cytosol | 2.3.1.1 | APPSER2_RS03185 | -
ACODAr: Acetylornithine deacetylase, reversible | N(2)-acetyl-L-ornithine + H2O <=> Acetate + Ornithine | cytosol | 3.5.1.14, 3.5.1.16 | (argE or APPSER2_RS05250) or WP_005619050.1 | -
GLYAMDTRc: Glycine Amidinotransferase, Cytosolic | L-arginine + Glycine <=> guanidinoacetic acid + Ornithine | cytosol | 2.1.4.1 | APPSER2_RS00185 or WP_005600018.1 | -
OCBT: ornithine carbamoyltransferase | Carbamoyl phosphate + Ornithine <=> L-citrulline + H+ + phosphate | cytosol | 2.1.3.3 | APPSER2_RS06420 or WP_005601881.1 | -
ORNDC: Ornithine Decarboxylase | H+ + Ornithine => CO2 + Putrescine | cytosol | 4.1.1.17 | APPSER2_RS07535 or lysA | -
SPMS: Spermidine Synthase | S-Adenosylmethioninamine + Putrescine => 5-Methylthioadenosine + H+ + Spermidine | cytosol | 2.5.1.16 | - | -
AGPR: N-acetyl-g-glutamyl-phosphate reductase | 2-acetamido-5-oxopentanoate + NADP+ + phosphate <=> N-acetyl-L-gamma-glutamyl phosphate(3-) + H+ + NADPH | cytosol | 1.2.1.38 | WP_005619064.1 or APPSER2_RS01080 | -
G5SADs: L-Glutamate 5-Semialdehyde Dehydratase (Spontaneous) | L-Glutamate 5-semialdehyde => 1-Pyrroline-5-carboxylate + H2O + H+ | cytosol | - | - | -